Parvimonas micra ATCC 33270 (cgj-tang/MAMBO_MCMC_run): Cell Envelope Biosynthesis
Organism: Parvimonas micra ATCC 33270
37 reactions and 17 genes.
The model file names no subsystems; reactions are grouped by the subsystem or pathway that their identifiers have in BiGG, VMH, KEGG or MetaCyc, so a group may be only a fragment of its pathway.

1. 3-oxoacyl-[acyl-carrier-protein] reductase (n-C4:0), EC 1.1.1.100
   Acetoacetyl-ACP + proton + Nicotinamide adenine dinucleotide phosphate - reduced <-> (3R)-3-Hydroxyacyl-[acyl-carrier protein] + Nicotinamide adenine dinucleotide phosphate  (cytosol)
   Genes: 0000000.0.peg.754 [g4] or 0000000.0.peg.819 [g5]

2. 3-hydroxyacyl-[acyl-carrier-protein] dehydratase (n-C4:0), EC 4.2.1.59
   (3R)-3-Hydroxyacyl-[acyl-carrier protein] -> But-2-enoyl-[acyl-carrier protein] + Water  (cytosol)
   Genes: 0000000.0.peg.821 [g3]

3. 3-oxoacyl-[acyl-carrier-protein] synthase (n-C10:0), EC 2.3.1.41
   proton + Malonyl-[acyl-carrier protein] + Octanoyl-ACP (n-C8:0ACP) -> 3-Oxodecanoyl-[acyl-carrier protein] + acyl carrier protein + carbon dioxide  (cytosol)
   Genes: 0000000.0.peg.815 [g6] and 0000000.0.peg.820 [g7]

4. 3-oxoacyl-[acyl-carrier-protein] reductase (n-C10:0), EC 1.1.1.100
   3-Oxodecanoyl-[acyl-carrier protein] + proton + Nicotinamide adenine dinucleotide phosphate - reduced <-> (R)-3-Hydroxydecanoyl-[acyl-carrier protein] + Nicotinamide adenine dinucleotide phosphate  (cytosol)
   Genes: 0000000.0.peg.754 [g4] or 0000000.0.peg.819 [g5]

5. 3-hydroxyacyl-[acyl-carrier-protein] dehydratase (n-C10:0), EC 4.2.1.59
   (R)-3-Hydroxydecanoyl-[acyl-carrier protein] -> Water + trans-Dec-2-enoyl-[acyl-carrier protein]  (cytosol)
   Genes: 0000000.0.peg.821 [g3]

6. acyl-[acyl-carrier-protein] synthetase  (n-C12:0), EC 6.2.1.20
   acyl carrier protein + ATP + laurate -> AMP + Dodecanoyl-ACP (n-C12:0ACP) + Diphosphate  (cytosol)

7. 3-oxoacyl-[acyl-carrier-protein] synthase (n-C14:0), EC 2.3.1.41
   Dodecanoyl-ACP (n-C12:0ACP) + proton + Malonyl-[acyl-carrier protein] -> 3-Oxotetradecanoyl-[acyl-carrier protein] + acyl carrier protein + carbon dioxide  (cytosol)
   Genes: 0000000.0.peg.815 [g6] and 0000000.0.peg.820 [g7]

8. 3-oxoacyl-[acyl-carrier-protein] reductase (n-C14:0), EC 1.1.1.100
   3-Oxotetradecanoyl-[acyl-carrier protein] + proton + Nicotinamide adenine dinucleotide phosphate - reduced <-> (R)-3-Hydroxytetradecanoyl-[acyl-carrier protein] + Nicotinamide adenine dinucleotide phosphate  (cytosol)
   Genes: 0000000.0.peg.754 [g4] or 0000000.0.peg.819 [g5]

9. 3-hydroxyacyl-[acyl-carrier-protein] dehydratase (n-C14:0), EC 4.2.1.59
   (R)-3-Hydroxytetradecanoyl-[acyl-carrier protein] -> Water + trans-Tetradec-2-enoyl-[acyl-carrier protein]  (cytosol)
   Genes: 0000000.0.peg.821 [g3]

10. 3-oxoacyl-[acyl-carrier-protein] synthase (n-C12:0), EC 2.3.1.41
   Decanoyl-ACP (n-C10:0ACP) + proton + Malonyl-[acyl-carrier protein] -> 3-Oxododecanoyl-[acyl-carrier protein] + acyl carrier protein + carbon dioxide  (cytosol)
   Genes: 0000000.0.peg.815 [g6] and 0000000.0.peg.820 [g7]

11. 3-oxoacyl-[acyl-carrier-protein] reductase (n-C12:0), EC 1.1.1.100
   3-Oxododecanoyl-[acyl-carrier protein] + proton + Nicotinamide adenine dinucleotide phosphate - reduced <-> (R)-3-Hydroxydodecanoyl-[acyl-carrier protein] + Nicotinamide adenine dinucleotide phosphate  (cytosol)
   Genes: 0000000.0.peg.754 [g4] or 0000000.0.peg.819 [g5]

12. 3-hydroxyacyl-[acyl-carrier-protein] dehydratase (n-C12:0), EC 4.2.1.59
   (R)-3-Hydroxydodecanoyl-[acyl-carrier protein] -> Water + trans-Dodec-2-enoyl-[acyl-carrier protein]  (cytosol)
   Genes: 0000000.0.peg.821 [g3]

13. 3-oxoacyl-[acyl-carrier-protein] synthase (n-C16:0), EC 2.3.1.41
   proton + Malonyl-[acyl-carrier protein] + Myristoyl-ACP (n-C14:0ACP) -> 3-Oxohexadecanoyl-[acyl-carrier protein] + acyl carrier protein + carbon dioxide  (cytosol)
   Genes: 0000000.0.peg.815 [g6] and 0000000.0.peg.820 [g7]

14. 3-oxoacyl-[acyl-carrier-protein] reductase (n-C16:0), EC 1.1.1.100
   3-Oxohexadecanoyl-[acyl-carrier protein] + proton + Nicotinamide adenine dinucleotide phosphate - reduced <-> R-3-hydroxypalmitoyl-[acyl-carrier protein] + Nicotinamide adenine dinucleotide phosphate  (cytosol)
   Genes: 0000000.0.peg.754 [g4] or 0000000.0.peg.819 [g5]

15. 3-hydroxyacyl-[acyl-carrier-protein] dehydratase (n-C16:0), EC 4.2.1.59
   R-3-hydroxypalmitoyl-[acyl-carrier protein] -> Water + trans-Hexadec-2-enoyl-[acyl-carrier protein]  (cytosol)
   Genes: 0000000.0.peg.821 [g3]

16. 3-oxoacyl-[acyl-carrier-protein] synthase (n-C18:0), EC 2.3.1.41
   proton + Malonyl-[acyl-carrier protein] + Palmitoyl-ACP (n-C16:0ACP) -> 3-Oxooctadecanoyl-[acyl-carrier protein] + acyl carrier protein + carbon dioxide  (cytosol)
   Genes: 0000000.0.peg.815 [g6] and 0000000.0.peg.820 [g7]

17. 3-oxoacyl-[acyl-carrier-protein] reductase (n-C18:0), EC 1.1.1.100
   3-Oxooctadecanoyl-[acyl-carrier protein] + proton + Nicotinamide adenine dinucleotide phosphate - reduced <-> (R)-3-Hydroxyoctadecanoyl-[acyl-carrier protein] + Nicotinamide adenine dinucleotide phosphate  (cytosol)
   Genes: 0000000.0.peg.754 [g4] or 0000000.0.peg.819 [g5]

18. 3-hydroxyacyl-[acyl-carrier-protein] dehydratase (n-C18:0), EC 4.2.1.59
   (R)-3-Hydroxyoctadecanoyl-[acyl-carrier protein] -> Water + trans-octadec-2-enoyl-[acyl-carrier protein]  (cytosol)
   Genes: 0000000.0.peg.821 [g3]

19. 3-oxoacyl-[acyl-carrier-protein] synthase (n-C6:0), EC 2.3.1.41
   Butyryl-ACP (n-C4:0ACP) + proton + Malonyl-[acyl-carrier protein] -> 3-Oxohexanoyl-[acyl-carrier protein] + acyl carrier protein + carbon dioxide  (cytosol)
   Genes: 0000000.0.peg.815 [g6] and 0000000.0.peg.820 [g7]

20. 3-oxoacyl-[acyl-carrier-protein] reductase (n-C6:0), EC 1.1.1.100
   3-Oxohexanoyl-[acyl-carrier protein] + proton + Nicotinamide adenine dinucleotide phosphate - reduced <-> (R)-3-Hydroxyhexanoyl-[acyl-carrier protein] + Nicotinamide adenine dinucleotide phosphate  (cytosol)
   Genes: 0000000.0.peg.754 [g4] or 0000000.0.peg.819 [g5]

21. 3-hydroxyacyl-[acyl-carrier-protein] dehydratase (n-C6:0), EC 4.2.1.59
   (R)-3-Hydroxyhexanoyl-[acyl-carrier protein] -> Water + trans-Hex-2-enoyl-[acyl-carrier protein]  (cytosol)
   Genes: 0000000.0.peg.821 [g3]

22. 3-oxoacyl-[acyl-carrier-protein] synthase (n-C8:0), EC 2.3.1.41
   proton + Hexanoyl-ACP (n-C6:0ACP) + Malonyl-[acyl-carrier protein] -> 3-Oxooctanoyl-[acyl-carrier protein] + acyl carrier protein + carbon dioxide  (cytosol)
   Genes: 0000000.0.peg.815 [g6] and 0000000.0.peg.820 [g7]

23. 3-oxoacyl-[acyl-carrier-protein] reductase (n-C8:0), EC 1.1.1.100
   3-Oxooctanoyl-[acyl-carrier protein] + proton + Nicotinamide adenine dinucleotide phosphate - reduced <-> (R)-3-Hydroxyoctanoyl-[acyl-carrier protein] + Nicotinamide adenine dinucleotide phosphate  (cytosol)
   Genes: 0000000.0.peg.754 [g4] or 0000000.0.peg.819 [g5]

24. 3-hydroxyacyl-[acyl-carrier-protein] dehydratase (n-C8:0), EC 4.2.1.59
   (R)-3-Hydroxyoctanoyl-[acyl-carrier protein] -> Water + trans-Oct-2-enoyl-[acyl-carrier protein]  (cytosol)
   Genes: 0000000.0.peg.821 [g3]

25. glucosamine-1-phosphate N-acetyltransferase, EC 2.3.1.157
   Acetyl-CoA + D-Glucosamine 1-phosphate -> N-Acetyl-D-glucosamine 1-phosphate + Coenzyme A + proton  (cytosol)
   Genes: 411465.10.peg.1199 [g104]

26. UDP-N-acetylglucosamine diphosphorylase, EC 2.7.7.23
   N-Acetyl-D-glucosamine 1-phosphate + proton + UTP -> Diphosphate + UDP-N-acetyl-alpha-D-glucosamine(2-)  (cytosol)
   Genes: 411465.10.peg.1199 [g104]

27. UDP-N-acetylglucosamine-N-acetylmuramyl-(pentapeptide)pyrophosphoryl-undecaprenol N-acetylglucosamine transferase, EC 2.4.1.227
   UDP-N-acetyl-alpha-D-glucosamine(2-) + Undecaprenyl-diphospho-N-acetylmuramoyl-L-alanyl-D-glutamyl-meso-2,6-diaminopimeloyl-D-alanyl-D-alanine -> proton + Undecaprenyl-diphospho-N-acetylmuramoyl-(N-acetylglucosamine)-L-ala-D-glu-meso-2,6-diaminopimeloyl-D-ala-D-ala + UDP  (cytosol)
   Genes: 0000000.0.peg.244 [g249]

28. glutamine-fructose-6-phosphate transaminase, EC 2.6.1.16
   D-Fructose 6-phosphate + L-glutamine -> D-Glucosamine 6-phosphate + L-glutamate(1-)  (cytosol)
   Genes: 411465.10.peg.861 [g116]

29. phosphoglucosamine mutase, EC 5.4.2.10
   D-Glucosamine 1-phosphate <-> D-Glucosamine 6-phosphate  (cytosol)
   Genes: 411465.10.peg.309 [g184]

30. glutamate racemase, EC 5.1.1.3
   D-Glutamate <-> L-glutamate(1-)  (cytosol)
   Genes: 411465.10.peg.897 [g123]

31. UDP-N-acetylenolpyruvoylglucosamine reductase, EC 1.1.1.158
   proton + Nicotinamide adenine dinucleotide phosphate - reduced + UDP-N-acetyl-3-O-(1-carboxyvinyl)-D-glucosamine -> Nicotinamide adenine dinucleotide phosphate + UDP-N-acetylmuramate  (cytosol)
   Genes: 0000000.0.peg.1589 [g252]

32. UDP-N-acetylmuramoyl-L-alanine synthetase, EC 6.3.2.8
   L-alanine + ATP + UDP-N-acetylmuramate -> ADP + proton + hydrogenphosphate + UDP-N-acetylmuramoyl-L-alanine  (cytosol)
   Genes: 0000000.0.peg.1482 [g251]

33. UDP-N-acetylmuramoyl-L-alanyl-D-glutamate synthetase, EC 6.3.2.9
   ATP + D-Glutamate + UDP-N-acetylmuramoyl-L-alanine -> ADP + proton + hydrogenphosphate + UDP-N-acetylmuramoyl-L-alanyl-D-glutamate  (cytosol)
   Genes: 0000000.0.peg.246 [g250]

34. UDP-N-acetylmuramoyl-L-alanyl-D-glutamyl-meso-2,6-diaminopimelate synthetase, EC 6.3.2.13
   meso-2,6-Diaminoheptanedioate + ATP + UDP-N-acetylmuramoyl-L-alanyl-D-glutamate -> ADP + proton + hydrogenphosphate + UDP-N-acetylmuramoyl-L-alanyl-D-gamma-glutamyl-meso-2,6-diaminopimelate  (cytosol)
   Genes: 0000000.0.peg.363 [g246]

35. UDP-N-acetylmuramoyl-L-alanyl-D-glutamyl-meso-2,6-diaminopimeloyl-D-alanyl-D-alanine synthetase, EC 6.3.2.15
   D-Alanyl-D-alanine + ATP + UDP-N-acetylmuramoyl-L-alanyl-D-gamma-glutamyl-meso-2,6-diaminopimelate -> ADP + proton + hydrogenphosphate + UDP-N-acetylmuramoyl-L-alanyl-D-glutamyl-meso-2,6-diaminopimeloyl-D-alanyl-D-alanine  (cytosol)
   Genes: 0000000.0.peg.891 [g254]

36. phospho-N-acetylmuramoyl-pentapeptide-transferase (meso-2,6-diaminopimelate), EC 2.7.8.13
   Undecaprenyl phosphate + UDP-N-acetylmuramoyl-L-alanyl-D-glutamyl-meso-2,6-diaminopimeloyl-D-alanyl-D-alanine -> Undecaprenyl-diphospho-N-acetylmuramoyl-L-alanyl-D-glutamyl-meso-2,6-diaminopimeloyl-D-alanyl-D-alanine + UMP  (cytosol)
   Genes: 0000000.0.peg.247 [g178]

37. undecaprenyl-diphosphatase, EC 3.6.1.27
   Water + Undecaprenyl diphosphate -> proton + hydrogenphosphate + Undecaprenyl phosphate  (cytosol)
   Genes: 0000000.0.peg.750 [g253]